Gut microbiome atlas model msp_0012: Riboflavin metabolism
Organism: Parabacteroides distasonis (metagenomic species pangenome msp_0012)
11 reactions.
The model file names no subsystems; reactions are grouped by the subsystem or pathway that their identifiers have in BiGG, VMH, KEGG or MetaCyc, so a group may be only a fragment of its pathway.

reaction | equation | compartment | EC | gene rule | PMID
rxn00300: GTP 7,8-8,9-dihydrolase (pyrophosphate-forming) | 3 H2O + GTP => PPi + Formate + H+ + 2,5-Diamino-6-(5'-phosphoribosylamino)-4-pyrimidineone | cytosol | 3.5.4.25 | - | -
rxn02475: 2,5-Diamino-6-hydroxy-4-(5-phosphoribosylamino)-pyrimidine | H2O + H+ + 2,5-Diamino-6-(5'-phosphoribosylamino)-4-pyrimidineone => NH3 + 5-Amino-6--5-phosphoribosylaminouracil | cytosol | 3.5.4.26 | - | -
rxn02474: 5-amino-6-(5-phosphoribitylamino)uracil:NADP+ 1'-oxidoreductase | NADPH + H+ + 5-Amino-6--5-phosphoribosylaminouracil => NADP + 5-Amino-6--5-phosphoribitylaminouracil | cytosol | 1.1.1.193 | - | -
rxn05039: pyrimidine phosphatase | H2O + 5-Amino-6--5-phosphoribitylaminouracil => Phosphate + H+ + 4--1-D-Ribitylamino-5-aminouracil | cytosol | 3.1.3.- | - | -
rxn03080: 6,7-Dimethyl-8-(1-D-ribityl)lumazine:6,7-dimethyl-8-(1-D-ribityl) | 4--1-D-Ribitylamino-5-aminouracil + 3-4-dihydroxy-2-butanone4-phosphate <=> 2 H2O + Phosphate + H+ + 6-7-Dimethyl-8--1-D-ribityllumazine | cytosol | 2.5.1.9 | - | -
rxn00048: 6,7-Dimethyl-8-(1-D-ribityl)lumazine:6,7-dimethyl-8-(1-D-ribityl) | 2 6-7-Dimethyl-8--1-D-ribityllumazine => Riboflavin + 4--1-D-Ribitylamino-5-aminouracil | cytosol | 2.5.1.9 | - | -
rxn00392: ATP:riboflavin 5'-phosphotransferase | ATP + Riboflavin => ADP + FMN | cytosol | 2.7.1.26 | - | -
rxn00121: FAD nucleotidohydrolase | AMP + FMN => H2O + FAD | cytosol | 3.6.1.9, 3.6.1.18 | - | -
rxn00122: ATP:FMN adenylyltransferase | ATP + FMN => PPi + FAD | cytosol | 2.7.7.2 | - | -
rxn00391: Riboflavin-5-phosphate phosphohydrolase (acid optimum) | H2O + FMN => Phosphate + H+ + Riboflavin | cytosol | 3.1.3.2 | - | -
rxn05040: 3,4-Dihydroxy-2-butanone 4-phosphate synthase | D-Ribulose5-phosphate => Formate + H+ + 3-4-dihydroxy-2-butanone4-phosphate | cytosol | 4.1.99.12 | - | -